Streptococcus infantarius subsp. infantarius ATCC BAA-102 (cgj-tang/MAMBO_MCMC_run): Peptidoglycan Metabolism
Organism: Streptococcus infantarius subsp. infantarius
4 reactions and 3 genes.
The model file names no subsystems; reactions are grouped by the subsystem or pathway that their identifiers have in BiGG, VMH, KEGG or MetaCyc, so a group may be only a fragment of its pathway.

reaction | equation | compartment | EC | gene rule | PMID
GLNSP1: glutamine synthetase (uaaAgld) | ATP + Ammonium + Undecaprenyl-diphospho-N-acetylmuramoyl-(N-acetylglucosamine)-L-alanyl-D-glutamyl-L-lysyl-D-alanyl-D-alanine → ADP + H+ + phosphate + Undecaprenyl-diphospho-N-acetylmuramoyl-(N-acetylglucosamine)-L-alanyl-D-glutaminyl-L-lysyl-D-alanyl-D-alanine | cytosol | 6.3.1.2 | 0000000.0.peg.851 | -
PAPPT2: phospho-N-acetylmuramoyl-pentapeptide-transferase (gamma-glutamate) | UDP-N-acetylmuramoyl-L-alanyl-gamma-D-glutamyl-L-lysyl-D-alanyl-D-alanine + Undecaprenyl phosphate → Undecaprenyl-diphospho-N-acetylmuramoyl-L-alanyl-gamma-D-glutamyl-L-lysyl-D-alanyl-D-alanine + UMP | cytosol | 2.7.8.13 | 0000000.0.peg.188 | -
UAGPT2: UDP-N-acetylglucosamine-N-acetylmuramyl-(pentapeptide)pyrophosphoryl-undecaprenol N-acetylglucosamine transferase | Undecaprenyl-diphospho-N-acetylmuramoyl-L-alanyl-gamma-D-glutamyl-L-lysyl-D-alanyl-D-alanine + UDP-N-acetyl-alpha-D-glucosamine(2-) → H+ + Undecaprenyl-diphospho-N-acetylmuramoyl-(N-acetylglucosamine)-L-alanyl-gamma-D-glutamyl-L-lysyl-D-alanyl-D-alanine + UDP | cytosol | 2.4.1.227 | 0000000.0.peg.563 | -
GLNSP2: glutamine synthetase (uaaGgla) | ATP + Ammonium + Undecaprenyl-diphospho-N-acetylmuramoyl-(N-acetylglucosamine)-L-alanyl-gamma-D-glutamyl-L-lysyl-D-alanyl-D-alanine → ADP + H+ + phosphate + Undecaprenyl-diphospho-N-acetylmuramoyl-(N-acetylglucosamine)-L-alanyl-D-isoglutaminyl-L-lysyl-D-alanyl-D-alanine | cytosol | 6.3.1.2 | 0000000.0.peg.851 | -

Genes: 0000000.0.peg.851, 0000000.0.peg.188, 0000000.0.peg.563